MetaCyc:phylloquinol biosynthesis in an organism or community that the file does not name
Subsystem of Model Exported from COBRA Toolbox (emilpaulitz/PCM), a genome-scale metabolic model of an organism or community that the file does not name. It holds 5 reactions and 3 genes.

1. phytyl-diphosphate:2-carboxy-1,4-naphthoquinone phytyltransferase, EC 2.5.1.130
   [PR010401] Phytyl_diphosphate + 2-Carboxy-1,4-naphthoquinone + 0.865382 prot_Q0WUA3 -> Diphosphate, Pyrophosphate + 2-Phytyl-1,4-naphthoquinone + CO2, carbon dioxide  (chloroplast)
   Genes: At1g60600
   Note: Evidence and GPR from Uniprot or BRENDA

2. NADPH:demethylphylloquinone oxidoreductase, EC 1.6.5.12
   Nicotinamide adenine dinucleotide phosphate - reduced + H+, proton + 2-Phytyl-1,4-naphthoquinone + 1.78686 prot_Q8GXR9 -> Nicotinamide adenine dinucleotide phosphate + Demethylphylloquinol  (chloroplast)
   Genes: At5g08740

3. S-adenosyl-L-methionine:2-phytyl-1,4-naphthoquinol C-methyltransferase, EC 2.1.1.329
   Demethylphylloquinol + S-Adenosylmethionine + 18.3403 prot_Q3ED65 -> H+, proton + Phylloquinol + Adenosylhomocysteine  (chloroplast)
   Genes: At1g23360

4. S-adenosyl-L-methionine:2-phytyl-1,4-naphthoquinol C-methyltransferase (reversible), EC 2.1.1.329
   H+, proton + Phylloquinol + Adenosylhomocysteine + 18.3403 prot_Q3ED65 -> Demethylphylloquinol + S-Adenosylmethionine  (chloroplast)
   Genes: At1g23360

5. NADPH:demethylphylloquinone oxidoreductase (reversible), EC 1.6.5.12
   Nicotinamide adenine dinucleotide phosphate + Demethylphylloquinol + 3.08091 prot_Q8GXR9 -> Nicotinamide adenine dinucleotide phosphate - reduced + H+, proton + 2-Phytyl-1,4-naphthoquinone  (chloroplast)
   Genes: At5g08740

Genes: At1g23360, At5g08740, At1g60600